One subsystem of Results_151006_Anaerobic_0.25_iMM904_NADcorrected_1127_FTHFLm_Rintala_Anaerobic (tlawrence3/Tasmanian-Devil), a genome-scale metabolic model of Saccharomyces cerevisiae S288C: 53 reactions and 55 genes.
The model file names no subsystems; reactions are grouped by the subsystem or pathway that their identifiers have in BiGG, VMH, KEGG or MetaCyc, so a group may be only a fragment of its pathway.

- 2_Hydroxybutyrate [extracellular space] + H [extracellular space] <=> 2_Hydroxybutyrate [cytosol] + H [cytosol]. 2 hydroxybutyrate cotransport with proton, no gene assigned.
- 2_methylbutyraldehyde [cytosol] <=> 2_methylbutyraldehyde [extracellular space]. 2 Methylbutanal transport  extracellular, no gene assigned.
- 2 methyl 1 butanol [cytosol] <=> 2 methyl 1 butanol [extracellular space]. 2 methyl 1 butanol transport  extracellular, no gene assigned.
- 2_methylpropanal [cytosol] <=> 2_methylpropanal [extracellular space]. 2 methylpropanal transport  extracellular, no gene assigned.
- 2_phenylethanol [extracellular space] <=> 2_phenylethanol [cytosol]. 2 phenylethanol reversible transport, no gene assigned.
- 3 Carboxy 3 hydroxy 4 methylpentanoate [cytosol] <=> 3 Carboxy 3 hydroxy 4 methylpentanoate [extracellular space]. 2 Isopropylmalate transport  diffusion, no gene assigned.
- S 3 Methyl 2 oxopentanoate [extracellular space] <=> S 3 Methyl 2 oxopentanoate [cytosol]. 3mop reversible trasport, no gene assigned.
- Acetaldehyde [extracellular space] <=> Acetaldehyde [cytosol]. Acetaldehyde reversible transport, no gene assigned.
- ATP [cytosol] + H2O [cytosol] => ADP [cytosol] + H [extracellular space] + Phosphate [cytosol]. ATPase  cytosolic (EC 3.6.1.15, 3.6.1.3, 3.6.1.5), encoded by (PMP1 and PMP2 and PMA1) or (PMP1 and PMP2 and PMA2).
- Citrate [extracellular space] + H [extracellular space] <=> Citrate [cytosol] + H [cytosol]. Citrate reversible transport via symport, no gene assigned.
- CO2 [extracellular space] <=> CO2 [cytosol]. CO2 transporter via diffusion, no gene assigned.
- H [extracellular space] + D_Lactate [extracellular space] <=> H [cytosol] + D_Lactate [cytosol]. D lactate transport via proton symport, encoded by JEN1.
- episterol [extracellular space] <=> episterol [cytosol]. Episterol reversible transport, encoded by AUS1 or PDR11.
- Ergosterol [extracellular space] <=> Ergosterol [cytosol]. Ergosterol reversible transport, encoded by PDR11 or AUS1.
- Ethanol [extracellular space] <=> Ethanol [cytosol]. Ethanol reversible transport, no gene assigned.
- Fe2 [extracellular space] => Fe2 [cytosol]. Iron  II  transport, encoded by FET4.
- fecosterol [extracellular space] <=> fecosterol [cytosol]. Fecosterol reversible transport, encoded by AUS1 or PDR11.
- Formate [extracellular space] <=> Formate [cytosol]. Formate transport via diffusion, no gene assigned.
- D Glucosamine 6 phosphate [extracellular space] <=> D Glucosamine 6 phosphate [cytosol]. D glucosamine 6 phosphate reversible uniport, no gene assigned.
- Glycolaldehyde [extracellular space] <=> Glycolaldehyde [cytosol]. Glycoaldehydye reversible transport, no gene assigned.
- D_Glucose [extracellular space] => D_Glucose [cytosol]. Glucose transport  uniport, encoded by HXT4 or GAL2 or HXT11 or STL1 or HXT1 or HXT13 or HXT15 or HXT16 or HXT10 or HXT17 or HXT2 or HXT3 or HXT5 or HXT6 or HXT7 or HXT8 or HXT9.
- L_Glutamine [extracellular space] + H [extracellular space] <=> L_Glutamine [cytosol] + H [cytosol]. L glutamine reversible transport via proton symport, encoded by GAP1 or AGP1 or GNP1 or DIP5.
- Glycerol [cytosol] <=> Glycerol [extracellular space]. Glycerol transport via channel, encoded by FPS1.
- H2O [extracellular space] <=> H2O [cytosol]. H2O transport via diffusion, encoded by AQY1 or AQY2.
- H [extracellular space] + Hypoxanthine [extracellular space] <=> H [cytosol] + Hypoxanthine [cytosol]. Hypoxanthine reversible transport via proton symport, no gene assigned.
- isobutyl_alcohol [cytosol] <=> isobutyl_alcohol [extracellular space]. Isobutyl alcohol transport  extracellular, no gene assigned.
- Indole 3 ethanol [cytosol] <=> Indole 3 ethanol [extracellular space]. Tryptophol transport  extracellular, no gene assigned.
- Lanosterol [extracellular space] <=> Lanosterol [cytosol]. Lanosterol reversible transport, encoded by AUS1 or PDR11.
- H [extracellular space] + L_Lysine [extracellular space] <=> H [cytosol] + L_Lysine [cytosol]. L lysine reversible transport via proton symport, encoded by LYP1 or GAP1.
- H [extracellular space] + L_Methionine [extracellular space] <=> H [cytosol] + L_Methionine [cytosol]. L methionine reversible transport via proton symport, encoded by GAP1 or AGP1 or GNP1 or BAP2 or BAP3 or MUP1 or MUP3.
- NADP+ [cytosol] <=> NADP+ [extracellular space]. NADP transporter, no gene assigned.
- Ammonium [extracellular space] <=> Ammonium [cytosol]. Ammonia reversible transport, encoded by MEP1 or MEP2 or MEP3.
- Ammonium [cytosol] => Ammonium [extracellular space]. Ammonia transport  efflux  cytosol to extracellular, encoded by ATO3.
- O2 [extracellular space] <=> O2 [cytosol]. O2 transport  diffusion, no gene assigned.
- Oxaloacetate [cytosol] <=> Oxaloacetate [extracellular space]. Oxaloacetate transport (EC 5.3.2.2), no gene assigned.
- H [extracellular space] + Ornithine [extracellular space] <=> H [cytosol] + Ornithine [cytosol]. Orntithine reversible transport in via proton symport, encoded by GAP1 or CAN1.
- Phenylacetaldehyde [cytosol] <=> Phenylacetaldehyde [extracellular space]. Phenylacetaldehyde transport  extracellular, no gene assigned.
- Adenosine 3 5 bisphosphate [extracellular space] <=> Adenosine 3 5 bisphosphate [cytosol]. PAP reversible uniport, no gene assigned.
- H [extracellular space] + Phosphate [extracellular space] <=> H [cytosol] + Phosphate [cytosol]. Phosphate reversible transport via symport, encoded by PHO84 or PHO87 or PHO89 or PHO90 or PHO91.
- H [extracellular space] + R Pantothenate [extracellular space] <=> H [cytosol] + R Pantothenate [cytosol]. Pantothenate reversible transport via proton symport, encoded by FEN2.
- D_Sorbitol [extracellular space] <=> D_Sorbitol [cytosol]. D sorbitol transport via passive diffusion, no gene assigned.
- Sulfite [cytosol] => Sulfite [extracellular space]. Sulfite transport  efflux  cytosol to extracellular, encoded by SSU1.
- Sulfate [extracellular space] => Sulfate [cytosol]. Sulfate irreversible uniport, encoded by SUL1 or SUL2 or VSB1.
- H [extracellular space] + Succinate [extracellular space] <=> H [cytosol] + Succinate [cytosol]. Succinate transport via proton symport, no gene assigned.
- H [extracellular space] + Thiamin [extracellular space] => H [cytosol] + Thiamin [cytosol]. Thiamine transport in via proton symport, encoded by THI7 or NRT1 or THI72.
- H [extracellular space] + Thymine [cytosol] <=> H [cytosol] + Thymine [extracellular space]. Thymine reversible transport via proton antiport, no gene assigned.
- tetradecanoate n C140 [extracellular space] <=> tetradecanoate n C140 [cytosol]. Fatty acid transport, no gene assigned.
- Xanthine [extracellular space] <=> Xanthine [cytosol]. Xanthine reversible transport, no gene assigned.
- zymosterol [extracellular space] <=> zymosterol [cytosol]. Zymosterol reversible transport, encoded by PDR11 or AUS1.
- 2_Oxoglutarate [cytosol] + L_Malate [extracellular space] <=> 2_Oxoglutarate [extracellular space] + L_Malate [cytosol]. Alpha ketoglutaratemalate transporter, no gene assigned.
- 2_Oxoglutarate [extracellular space] + H [extracellular space] <=> 2_Oxoglutarate [cytosol] + H [cytosol]. 2 oxoglutarate reversible transport via symport, no gene assigned.
- Pyruvate [cytosol] => Pyruvate [extracellular space]. Pyruvate exchange  diffusion, no gene assigned.
- H [extracellular space] + Pyruvate [extracellular space] => H [cytosol] + Pyruvate [cytosol]. Pyruvate transport in via proton symport, encoded by JEN1.

Subsystem: Transport, extracellular